A KEGG organism pathway
Organism: Burkholderia sp. PAMC 26561 (Prokaryotes > Bacteria > Betaproteobacteria > Burkholderia) (part 2 of 3)
Projected from a reference pathway through KEGG orthologs, so not all of it need apply to this organism.

## Reaction sequence 16 (genes listed for only part of it)
(4) 4-(Cytidine 5'-diphospho)-2-C-methyl-D-erythritol <=> 2-Phospho-4-(cytidine 5'-diphospho)-2-C-methyl-D-erythritol. 4-(Cytidine 5'-diphospho)-2-C-methyl-D-erythritol + ATP <=> 2-Phospho-4-(cytidine 5'-diphospho)-2-C-methyl-D-erythritol + ADP (R05634, EC 2.7.1.148). Catalysed by 4-diphosphocytidyl-2-C-methyl-D-erythritol kinase: ipk (AXG89_07310).
(5) 2-Phospho-4-(cytidine 5'-diphospho)-2-C-methyl-D-erythritol <=> 2-C-Methyl-D-erythritol 2,4-cyclodiphosphate. 2-Phospho-4-(cytidine 5'-diphospho)-2-C-methyl-D-erythritol <=> 2-C-Methyl-D-erythritol 2,4-cyclodiphosphate + CMP (R05637, EC 4.6.1.12). Catalysed by 2-C-methyl-D-erythritol 2,4-cyclodiphosphate synthase: AXG89_12725.
(6) 2-C-Methyl-D-erythritol 2,4-cyclodiphosphate <=> 1-Hydroxy-2-methyl-2-butenyl 4-diphosphate. 2-C-Methyl-D-erythritol 2,4-cyclodiphosphate + 2 Reduced ferredoxin <=> 1-Hydroxy-2-methyl-2-butenyl 4-diphosphate + H2O + 2 Oxidized ferredoxin (R08689, EC 1.17.7.1). Catalysed by (E)-4-hydroxy-3-methylbut-2-enyl-diphosphate synthase: ispG (AXG89_14240). Alternatively: 1-Hydroxy-2-methyl-2-butenyl 4-diphosphate + H2O + Oxidized flavodoxin <=> 2-C-Methyl-D-erythritol 2,4-cyclodiphosphate + Reduced flavodoxin (R10859, EC 1.17.7.3). Catalysed by (E)-4-hydroxy-3-methylbut-2-enyl-diphosphate synthase: ispG.
(7) 1-Hydroxy-2-methyl-2-butenyl 4-diphosphate <=> Isopentenyl diphosphate. 1-Hydroxy-2-methyl-2-butenyl 4-diphosphate + 2 Reduced ferredoxin + 2 H+ <=> Isopentenyl diphosphate + 2 Oxidized ferredoxin + H2O (R05884, EC 1.17.7.4). Catalysed by 4-hydroxy-3-methylbut-2-en-1-yl diphosphate reductase: ispH (AXG89_09445), AXG89_19155.
(8) Isopentenyl diphosphate <=> Dimethylallyl diphosphate. Reaction R01123. No gene is listed for this step.

## Reaction sequence 17 (genes listed for only part of it)
(1) L-Aspartate <=> 4-Phospho-L-aspartate. Reaction R00480 (AXG89_11630), as in step 1 of reaction sequence 7.
(2) 4-Phospho-L-aspartate <=> L-Aspartate 4-semialdehyde. Reaction R02291 (AXG89_20045), as in step 2 of reaction sequence 7.
(3) L-Aspartate 4-semialdehyde <=> (2S,4S)-4-Hydroxy-2,3,4,5-tetrahydrodipicolinate. L-Aspartate 4-semialdehyde + Pyruvate <=> (2S,4S)-4-Hydroxy-2,3,4,5-tetrahydrodipicolinate + H2O (R10147, EC 4.3.3.7). Catalysed by 4-hydroxy-tetrahydrodipicolinate synthase: AXG89_11525, AXG89_36065, AXG89_37495, AXG89_37530, AXG89_40200, AXG89_41145.
(4) (2S,4S)-4-Hydroxy-2,3,4,5-tetrahydrodipicolinate <=> 2,3,4,5-Tetrahydrodipicolinate. 2,3,4,5-Tetrahydrodipicolinate + NAD+ + H2O <=> (2S,4S)-4-Hydroxy-2,3,4,5-tetrahydrodipicolinate + NADH + H+ (R04198, EC 1.17.1.8). Catalysed by 4-hydroxy-tetrahydrodipicolinate reductase: AXG89_08485. Alternatively: 2,3,4,5-Tetrahydrodipicolinate + NADP+ + H2O <=> (2S,4S)-4-Hydroxy-2,3,4,5-tetrahydrodipicolinate + NADPH + H+ (R04199, EC 1.17.1.8). Catalysed by 4-hydroxy-tetrahydrodipicolinate reductase: AXG89_08485.
(5) 2,3,4,5-Tetrahydrodipicolinate <=> LL-2,6-Diaminoheptanedioate. Reaction R07613. No gene is listed for this step.
(6) LL-2,6-Diaminoheptanedioate <=> meso-2,6-Diaminoheptanedioate (R02735, EC 5.1.1.7). Catalysed by diaminopimelate epimerase: AXG89_06230.
(7) meso-2,6-Diaminoheptanedioate <=> L-Lysine. meso-2,6-Diaminoheptanedioate <=> L-Lysine + CO2 (R00451, EC 4.1.1.20). Catalysed by diaminopimelate decarboxylase: AXG89_04175, AXG89_37500.

## Reaction sequence 18 (genes listed for only part of it)
(1) Ammonia <=> L-Glutamine. ATP + L-Glutamate + Ammonia <=> ADP + Orthophosphate + L-Glutamine (R00253, EC 6.3.1.2). Catalysed by glutamine synthetase: glnA (AXG89_11245).
(2) L-Glutamine <=> Carbamoyl phosphate. 2 ATP + L-Glutamine + HCO3- + H2O <=> 2 ADP + Orthophosphate + L-Glutamate + Carbamoyl phosphate (R00575, EC 6.3.5.5). Catalysed by carbamoyl-phosphate synthase large subunit: carB (AXG89_00840); carbamoyl-phosphate synthase small subunit: AXG89_00845.
(3) Carbamoyl phosphate <=> L-Citrulline. Carbamoyl phosphate + L-Ornithine <=> Orthophosphate + L-Citrulline (R01398, EC 2.1.3.3). Catalysed by ornithine carbamoyltransferase: AXG89_02825.
(4) L-Citrulline <=> N-(L-Arginino)succinate. ATP + L-Citrulline + L-Aspartate <=> AMP + Diphosphate + N-(L-Arginino)succinate (R01954, EC 6.3.4.5). Catalysed by argininosuccinate synthase: AXG89_02830.
(5) N-(L-Arginino)succinate <=> L-Arginine. N-(L-Arginino)succinate <=> Fumarate + L-Arginine (R01086, EC 4.3.2.1). Catalysed by argininosuccinate lyase: AXG89_09800, AXG89_17775, AXG89_35080.
(6) L-Arginine <=> CO2 + Ammonia. Reaction R13308. No gene is listed for this step.

## Reaction sequence 19 (genes listed for only part of it)
(1) Dimethylallyl diphosphate + Isopentenyl diphosphate <=> Geranyl diphosphate. Dimethylallyl diphosphate + Isopentenyl diphosphate <=> Diphosphate + Geranyl diphosphate (R01658, EC 2.5.1.1). Catalysed by farnesyl diphosphate synthase: AXG89_20330.
(2) Geranyl diphosphate + Isopentenyl diphosphate <=> trans,trans-Farnesyl diphosphate. Geranyl diphosphate + Isopentenyl diphosphate <=> Diphosphate + trans,trans-Farnesyl diphosphate (R02003, EC 2.5.1.10). Catalysed by farnesyl diphosphate synthase: AXG89_20330.
(3) trans,trans-Farnesyl diphosphate + Isopentenyl diphosphate <=> Geranylgeranyl diphosphate. Reaction R02061. No gene is listed for this step.

## Further reactions
  trans,trans-Farnesyl diphosphate <=> Presqualene diphosphate. 2 trans,trans-Farnesyl diphosphate <=> Diphosphate + Presqualene diphosphate (R00702, EC 2.5.1.21). Catalysed by farnesyl-diphosphate farnesyltransferase: AXG89_36185.
  Presqualene diphosphate <=> Squalene. Presqualene diphosphate + NADPH + H+ <=> Diphosphate + Squalene + NADP+ (R02872, EC 2.5.1.21). Catalysed by farnesyl-diphosphate farnesyltransferase: AXG89_36185.
  3-Oxo-OPC8-CoA <=> OPC6-CoA. OPC6-CoA + Acetyl-CoA <=> CoA + 3-Oxo-OPC8-CoA (R07891, EC 2.3.1.16). Catalysed by acetyl-CoA acyltransferase: AXG89_13165, AXG89_07945.
  3-Oxo-OPC6-CoA <=> OPC4-CoA. OPC4-CoA + Acetyl-CoA <=> CoA + 3-Oxo-OPC6-CoA (R07895, EC 2.3.1.16). Catalysed by acetyl-CoA acyltransferase: AXG89_13165, AXG89_07945.
  3-Oxo-OPC4-CoA <=> (+)-7-Isojasmonic acid CoA. (+)-7-Isojasmonic acid CoA + Acetyl-CoA <=> CoA + 3-Oxo-OPC4-CoA (R07899, EC 2.3.1.16). Catalysed by acetyl-CoA acyltransferase: AXG89_13165, AXG89_07945.
  Geranylgeranyl diphosphate <=> Prephytoene diphosphate. 2 Geranylgeranyl diphosphate <=> Diphosphate + Prephytoene diphosphate (R02065, EC 2.5.1.32). Catalysed by 15-cis-phytoene synthase: AXG89_12760.
  Prephytoene diphosphate <=> 15-cis-Phytoene. Prephytoene diphosphate <=> Diphosphate + 15-cis-Phytoene (R04218, EC 2.5.1.32). Catalysed by 15-cis-phytoene synthase: AXG89_12760.
  Acetyl-CoA <=> Acetoacetyl-CoA. 2 Acetyl-CoA <=> CoA + Acetoacetyl-CoA (R00238, EC 2.3.1.16, 2.3.1.9). Catalysed by acetyl-CoA C-acetyltransferase: AXG89_06625, AXG89_13165, AXG89_14100, AXG89_14130, AXG89_14725, AXG89_18710, AXG89_24275, AXG89_28415; acetyl-CoA acyltransferase: AXG89_13165, AXG89_07945.
  trans-Anhydromevalonate 5-phosphate <=> Isopentenyl phosphate. trans-Anhydromevalonate 5-phosphate <=> Isopentenyl phosphate + CO2 (R12895, EC 4.1.1.126). Catalysed by flavin prenyltransferase: AXG89_03765, AXG89_24115, AXG89_28575.
  (5S,6S)-6-Amino-5-hydroxycyclohexa-1,3-diene-1-carboxylate <=> (1R,6S)-6-Amino-5-oxocyclohex-2-ene-1-carboxylate (R09707, EC 5.3.3.17). Catalysed by trans-2,3-dihydro-3-hydroxyanthranilate isomerase: AXG89_13700.
  Demethylmenaquinol <=> Menaquinol. Demethylmenaquinol + S-Adenosyl-L-methionine <=> Menaquinol + S-Adenosyl-L-homocysteine (R09736, EC 2.1.1.163). Catalysed by demethylmenaquinone methyltransferase / 2-methoxy-6-polyprenyl-1,4-benzoquinol methylase: AXG89_07880.
  D-Fructose 6-phosphate <=> D-Mannose 6-phosphate. D-Mannose 6-phosphate <=> D-Fructose 6-phosphate (R00772, EC 5.3.1.8). Catalysed by mannose-1-phosphate guanylyltransferase / mannose-6-phosphate isomerase: cpsB (AXG89_01950), cpsB (AXG89_02075), cpsB (AXG89_02365), AXG89_02735, AXG89_14490, cpsB (AXG89_36255).
  D-Mannose 6-phosphate <=> D-Mannose 1-phosphate (R01818, EC 5.4.2.8). Catalysed by phosphomannomutase / phosphoglucomutase: AXG89_01800.
  D-Mannose 1-phosphate <=> GDP-mannose. GTP + D-Mannose 1-phosphate <=> Diphosphate + GDP-mannose (R00885, EC 2.7.7.13). Catalysed by mannose-1-phosphate guanylyltransferase / mannose-6-phosphate isomerase: cpsB, AXG89_02735, AXG89_14490.
  L-Galactose <=> L-Galactono-1,4-lactone. L-Galactose + NAD+ <=> L-Galactono-1,4-lactone + NADH + H+ (R07675, EC 1.1.1.122). Catalysed by D-threo-aldose 1-dehydrogenase: AXG89_19555.
  Uroporphyrinogen III <=> Precorrin 2. 2 S-Adenosyl-L-methionine + Uroporphyrinogen III <=> 2 S-Adenosyl-L-homocysteine + Precorrin 2 (R03194, EC 2.1.1.107). Catalysed by uroporphyrin-III C-methyltransferase: AXG89_09575, AXG89_21035; uroporphyrinogen III methyltransferase / synthase: AXG89_09835.
  Anthranilate <=> Anthraniloyl-CoA. ATP + Anthranilate + CoA <=> AMP + Diphosphate + Anthraniloyl-CoA (R00982, EC 6.2.1.32). Catalysed by 2-aminobenzoate-CoA ligase: AXG89_31310.
  Anthraniloyl-CoA <=> 2-Methylquinolin-4-ol. Anthraniloyl-CoA + 2 Malonyl-CoA <=> 2-Methylquinolin-4-ol + 3 CO2 + 3 CoA (R12049, EC 2.3.1.-). Catalysed by acyl carrier protein: AXG89_01055.
  Indoleglycerol phosphate <=> Indole. Indoleglycerol phosphate <=> Indole + D-Glyceraldehyde 3-phosphate (R02340, EC 4.2.1.20). Catalysed by tryptophan synthase alpha chain: AXG89_20075; tryptophan synthase beta chain: AXG89_20065.
  L-Methionine <=> S-Adenosyl-L-methionine. Orthophosphate + Diphosphate + S-Adenosyl-L-methionine <=> ATP + L-Methionine + H2O (R00177, EC 2.5.1.6). Catalysed by S-adenosylmethionine synthetase: AXG89_06240.
  L-4-Hydroxyphenylglycine + L-Arginine + L-Serine <=> Nocardicin G. 5 ATP + 3 L-4-Hydroxyphenylglycine + L-Arginine + L-Serine + H2O <=> 5 AMP + 5 Diphosphate + Nocardicin G + L-4-Hydroxyphenylglycyl-L-arginine (R10880). Catalysed by MbtH protein: AXG89_41175.
  Phosphoenolpyruvate <=> 3-Phosphonopyruvate (R00661, EC 5.4.2.9). Catalysed by phosphoenolpyruvate phosphomutase: AXG89_10160.
  3-Phosphonopyruvate <=> Phosphonoacetaldehyde. 3-Phosphonopyruvate <=> Phosphonoacetaldehyde + CO2 (R04053, EC 4.1.1.82). Catalysed by phosphonopyruvate decarboxylase: AXG89_10165.
  L-Serine <=> O-Acetyl-L-serine. L-Serine + Acetyl-CoA <=> O-Acetyl-L-serine + CoA (R00586, EC 2.3.1.30). Catalysed by serine O-acetyltransferase: AXG89_11585, AXG89_18530.
  N6-Hydroxy-L-lysine <=> N6-Acetyl-N6-hydroxy-L-lysine. Acetyl-CoA + N6-Hydroxy-L-lysine <=> CoA + N6-Acetyl-N6-hydroxy-L-lysine (R03168, EC 2.3.1.102). Catalysed by acetyl CoA:N6-hydroxylysine acetyl transferase: AXG89_37970.
  Prephenate <=> L-Arogenate. Oxaloacetate + L-Arogenate <=> L-Aspartate + Prephenate (R01731, EC 2.6.1.57). Catalysed by aromatic-amino-acid transaminase: AXG89_00060.
  L-Arogenate <=> L-Phenylalanine. L-Arogenate <=> L-Phenylalanine + H2O + CO2 (R00691, EC 4.2.1.51, 4.2.1.91). Catalysed by cyclohexadienyl dehydratase: AXG89_05515; chorismate mutase / prephenate dehydratase: AXG89_01505.
  3-Dehydroshikimate <=> 3,4-Dihydroxybenzoate. 3-Dehydroshikimate <=> 3,4-Dihydroxybenzoate + H2O (R01627, EC 4.2.1.118). Catalysed by 3-dehydroshikimate dehydratase: AXG89_13525.
  L-Glutamate + L-Cysteine => gamma-L-Glutamyl-L-cysteine. ATP + L-Glutamate + L-Cysteine <=> ADP + Orthophosphate + gamma-L-Glutamyl-L-cysteine (R00894, EC 6.3.2.2). Catalysed by glutamate---cysteine ligase: AXG89_05820, AXG89_07035.
  L-Histidine => Hercynine. L-Histidine + 3 S-Adenosyl-L-methionine + H+ <=> Hercynine + 3 S-Adenosyl-L-homocysteine (R01169, EC 2.1.1.44). Catalysed by L-histidine Nalpha-methyltransferase: AXG89_19105.
  trans,trans-Farnesyl diphosphate <=> di-trans,poly-cis-Undecaprenyl diphosphate. trans,trans-Farnesyl diphosphate + 8 Isopentenyl diphosphate <=> di-trans,poly-cis-Undecaprenyl diphosphate + 8 Diphosphate (R06447, EC 2.5.1.31). Catalysed by undecaprenyl diphosphate synthase: AXG89_11975.
  trans,trans-Farnesyl diphosphate <=> all-trans-Octaprenyl diphosphate. trans,trans-Farnesyl diphosphate + 5 Isopentenyl diphosphate <=> all-trans-Octaprenyl diphosphate + 5 Diphosphate (R09248, EC 2.5.1.90). Catalysed by octaprenyl-diphosphate synthase: AXG89_03335.
  S-Farnesyl protein <=> Protein C-terminal S-farnesyl-L-cysteine. S-Farnesyl protein + H2O <=> Protein C-terminal S-farnesyl-L-cysteine + Peptide (R09845, EC 3.4.24.84). Catalysed by STE24 endopeptidase: AXG89_01345.
  Acyl-carrier protein + Malonyl-CoA <=> Malonyl-[acyl-carrier protein]. Malonyl-CoA + Acyl-carrier protein <=> CoA + Malonyl-[acyl-carrier protein] (R01626, EC 2.3.1.39). Catalysed by [acyl-carrier-protein] S-malonyltransferase: AXG89_01065.
  Acetyl-CoA <=> Malonyl-CoA. ATP + Acetyl-CoA + HCO3- <=> ADP + Orthophosphate + Malonyl-CoA (R00742, EC 6.4.1.2). Catalysed by acetyl-CoA carboxylase, biotin carboxylase subunit: AXG89_03215; acetyl-CoA carboxylase carboxyl transferase subunit alpha: AXG89_11620; acetyl-CoA carboxylase carboxyl transferase subunit beta: AXG89_20080; acetyl-CoA carboxylase biotin carboxyl carrier protein: AXG89_03210.
  Acetaldehyde <=> Acetate. Acetaldehyde + NAD+ + H2O <=> Acetate + NADH + H+ (R00710, EC 1.2.1.3). Catalysed by aldehyde dehydrogenase (NAD+): AXG89_01675, AXG89_07540, AXG89_17665, AXG89_35590, AXG89_39525, AXG89_39610.
  Acetate <=> Acetyl-CoA. ATP + Acetate + CoA <=> AMP + Diphosphate + Acetyl-CoA (R00235, EC 6.2.1.1). Catalysed by acetyl-CoA synthetase: AXG89_05490, AXG89_15415, AXG89_19185.
  Propanoyl-CoA + Acetyl-CoA <=> 2-Methylacetoacetyl-CoA. Propanoyl-CoA + Acetyl-CoA <=> CoA + 2-Methylacetoacetyl-CoA (R00927, EC 2.3.1.16). Catalysed by acetyl-CoA acyltransferase: AXG89_13165, AXG89_07945.
  cis-beta-D-Glucosyl-2-hydroxycinnamate <=> cis-2-Hydroxycinnamate. cis-beta-D-Glucosyl-2-hydroxycinnamate + H2O <=> cis-2-Hydroxycinnamate + D-Glucose (R04998, EC 3.2.1.21). Catalysed by beta-glucosidase: AXG89_38255; beta-glucosidase: AXG89_15800.
  Acetaldehyde <=> Acetate. Acetaldehyde + NADP+ + H2O <=> Acetate + NADPH + H+ (R00711, EC 1.2.1.-). Catalysed by aldehyde dehydrogenase: AXG89_34570.
  Malonyl-CoA <=> Dodecanoyl-[acyl-carrier protein]. Malonyl-CoA + Acetyl-CoA <=> Dodecanoyl-[acyl-carrier protein] (R11671). Catalysed by 3-oxoacyl-[acyl-carrier protein] reductase: fabG (AXG89_01060), fabG (AXG89_01680), AXG89_11005, fabG (AXG89_14715), AXG89_16355, AXG89_23545, AXG89_24145, AXG89_28545, AXG89_29140, AXG89_31450, AXG89_31870, AXG89_32645, AXG89_36300, AXG89_37505, AXG89_37565, AXG89_39335, AXG89_39340, fabG (AXG89_41125); enoyl-[acyl-carrier protein] reductase I: AXG89_11675; [acyl-carrier-protein] S-malonyltransferase: AXG89_01065.
  4-Hydroxybenzoyl-CoA <=> 4-Hydroxybenzoate. 4-Hydroxybenzoyl-CoA + H2O <=> 4-Hydroxybenzoate + CoA (R01301, EC 3.1.2.23). Catalysed by 4-hydroxybenzoyl-CoA thioesterase: AXG89_31300.
  Pyruvate <=> Phosphoenolpyruvate. ATP + Pyruvate + H2O <=> AMP + Phosphoenolpyruvate + Orthophosphate (R00199, EC 2.7.9.2). Catalysed by pyruvate, water dikinase: AXG89_12040.
  Pyruvate <=> Phosphoenolpyruvate. ATP + Pyruvate <=> ADP + Phosphoenolpyruvate (R00200, EC 2.7.1.40). Catalysed by pyruvate kinase: AXG89_08965.
  Pyruvate <=> Acetyl-CoA. Pyruvate + CoA + NAD+ <=> Acetyl-CoA + CO2 + NADH + H+ (R00209, EC 1.2.1.104). Catalysed by pyruvate dehydrogenase E1 component: aceE (AXG89_11300), AXG89_14685; dihydrolipoyl dehydrogenase: AXG89_11310, AXG89_14830, AXG89_17475; pyruvate dehydrogenase E2 component (dihydrolipoyllysine-residue acetyltransferase): AXG89_11305.
  Oxaloacetate <=> Phosphoenolpyruvate. GTP + Oxaloacetate <=> GDP + Phosphoenolpyruvate + CO2 (R00431, EC 4.1.1.32). Catalysed by phosphoenolpyruvate carboxykinase (GTP): AXG89_06000.
  Oxaloacetate <=> Phosphoenolpyruvate. ITP + Oxaloacetate <=> IDP + Phosphoenolpyruvate + CO2 (R00726, EC 4.1.1.32). Catalysed by phosphoenolpyruvate carboxykinase (GTP): AXG89_06000.
  4-Coumarate <=> 4-Hydroxystyrene. 4-Coumarate <=> 4-Hydroxystyrene + CO2 (R02952, EC 4.1.1.102). Catalysed by flavin prenyltransferase: AXG89_03765, AXG89_24115, AXG89_28575.
  Sinapyl alcohol <=> Syringyl lignin (R03919, EC 1.11.1.21). Catalysed by catalase-peroxidase: AXG89_39480.
  L-Tyrosine <=> 3-(4-Hydroxyphenyl)pyruvate. L-Tyrosine + 2-Oxoglutarate <=> 3-(4-Hydroxyphenyl)pyruvate + L-Glutamate (R00734, EC 2.6.1.57, 2.6.1.9). Catalysed by histidinol-phosphate aminotransferase: AXG89_01500, AXG89_03970, AXG89_07285, AXG89_13560; aromatic-amino-acid transaminase: AXG89_00060.
  Coniferyl alcohol <=> Guaiacyl lignin (R02596, EC 1.11.1.21). Catalysed by catalase-peroxidase: AXG89_39480.
  4-Coumaryl alcohol <=> p-Hydroxyphenyl lignin (R04007, EC 1.11.1.21). Catalysed by catalase-peroxidase: AXG89_39480.
  Dimethylallyl diphosphate <=> tRNA containing 6-isopentenyladenosine. Dimethylallyl diphosphate + tRNA adenine <=> Diphosphate + tRNA containing 6-isopentenyladenosine (R01122, EC 2.5.1.75). Catalysed by tRNA dimethylallyltransferase: AXG89_03090.
  Dimethylallyl diphosphate <=> 1-Hydroxy-2-methyl-2-butenyl 4-diphosphate. Dimethylallyl diphosphate + 2 Oxidized ferredoxin + H2O <=> 1-Hydroxy-2-methyl-2-butenyl 4-diphosphate + 2 Reduced ferredoxin + 2 H+ (R08210, EC 1.17.7.4). Catalysed by 4-hydroxy-3-methylbut-2-en-1-yl diphosphate reductase: ispH, AXG89_19155.
  Menaquinone <=> Menaquinol. Menaquinone + H+ + NADH <=> Menaquinol + NAD+ (R02964, EC 1.6.5.2). Catalysed by NAD(P)H dehydrogenase (quinone): AXG89_34265; NAD(P)H dehydrogenase (quinone): AXG89_04585, AXG89_15190; NAD(P)H dehydrogenase (quinone): AXG89_24425, AXG89_28265, AXG89_35765, AXG89_36695, AXG89_38645.
  Phylloquinol <=> Phylloquinone. Phylloquinone + NADH + H+ <=> Phylloquinol + NAD+ (R03816, EC 1.6.5.2). Catalysed by NAD(P)H dehydrogenase (quinone): AXG89_34265; NAD(P)H dehydrogenase (quinone): AXG89_04585, AXG89_15190; NAD(P)H dehydrogenase (quinone): AXG89_24425, AXG89_28265, AXG89_35765, AXG89_36695, AXG89_38645.
  L-Valine <=> 3-Methyl-2-oxobutanoic acid. L-Valine + Pyruvate <=> 3-Methyl-2-oxobutanoic acid + L-Alanine (R01215, EC 2.6.1.66). Catalysed by alanine-synthesizing transaminase: AXG89_12640.
  2-Oxoglutarate <=> Succinyl-CoA. 2-Oxoglutarate + CoA + NAD+ <=> Succinyl-CoA + CO2 + NADH + H+ (R08549, EC 1.2.1.105). Catalysed by 2-oxoglutarate dehydrogenase E1 component: sucA (AXG89_14840); dihydrolipoyl dehydrogenase: AXG89_11310, AXG89_14830, AXG89_17475; 2-oxoglutarate dehydrogenase E2 component (dihydrolipoamide succinyltransferase): AXG89_14835.
  L-Glutamate <=> 2-Oxoglutarate. 2 L-Glutamate + NADP+ <=> L-Glutamine + 2-Oxoglutarate + NADPH + H+ (R00114, EC 1.4.1.13). Catalysed by glutamate synthase (NADPH) large chain: AXG89_04075; glutamate synthase (NADPH) small chain: gltD (AXG89_04070).
  L-Glutamate <=> L-Glutamyl 5-phosphate. ATP + L-Glutamate <=> ADP + L-Glutamyl 5-phosphate (R00239, EC 2.7.2.11). Catalysed by glutamate 5-kinase: AXG89_03315.
  L-Glutamate <=> N-Acetyl-L-glutamate. Acetyl-CoA + L-Glutamate <=> CoA + N-Acetyl-L-glutamate (R00259, EC 2.3.1.1). Catalysed by glutamate N-acetyltransferase / amino-acid N-acetyltransferase: argJ (AXG89_03465); amino-acid N-acetyltransferase: AXG89_11200; N-acetylglutamate synthase: AXG89_37275.
  N-Acetyl-L-glutamate <=> N-Acetyl-L-glutamate 5-phosphate. ATP + N-Acetyl-L-glutamate <=> ADP + N-Acetyl-L-glutamate 5-phosphate (R02649, EC 2.7.2.8). Catalysed by acetylglutamate kinase: AXG89_06175.
  Uroporphyrinogen I <=> Coproporphyrinogen I. Uroporphyrinogen I <=> Coproporphyrinogen I + 4 CO2 (R04972, EC 4.1.1.37). Catalysed by uroporphyrinogen decarboxylase: AXG89_05510.
  Protoporphyrin <=> Magnesium protoporphyrin. ATP + Protoporphyrin + Magnesium cation + H2O <=> ADP + Orthophosphate + Magnesium protoporphyrin + 2 H+ (R03877, EC 6.6.1.1). Catalysed by magnesium chelatase subunit I: AXG89_17295.
  Heme <=> Heme O. Heme + H2O + trans,trans-Farnesyl diphosphate <=> Heme O + Diphosphate (R07411, EC 2.5.1.141). Catalysed by heme o synthase: AXG89_07165.
  Heme O <=> Heme A. Heme O + H2O + 2 Acceptor <=> Heme A + 2 Reduced acceptor (R07412, EC 1.17.99.9). Catalysed by heme a synthase: AXG89_07160.
  Heme <=> Biliverdin-IX-delta. Heme + 3 Reduced acceptor + 3 Oxygen <=> Biliverdin-IX-delta + CO + Fe2+ + 3 Acceptor + 3 H2O (R11816, EC 1.14.99.58). Catalysed by heme oxygenase (biliverdin-IX-beta and delta-forming): AXG89_06380.
  3-Phospho-D-glycerate <=> 3-Phospho-D-glyceroyl phosphate. ATP + 3-Phospho-D-glycerate <=> ADP + 3-Phospho-D-glyceroyl phosphate (R01512, EC 2.7.2.3). Catalysed by phosphoglycerate kinase: AXG89_08960.
  3-Phospho-D-glycerate <=> 3-Phosphonooxypyruvate. 3-Phospho-D-glycerate + NAD+ <=> 3-Phosphonooxypyruvate + NADH + H+ (R01513, EC 1.1.1.95). Catalysed by D-3-phosphoglycerate dehydrogenase / 2-oxoglutarate reductase: AXG89_05995.
  L-Serine <=> Pyruvate. L-Serine <=> Pyruvate + Ammonia (R00220, EC 4.3.1.17, 4.3.1.19). Catalysed by L-serine dehydratase: AXG89_05480, AXG89_19645; threonine dehydratase: AXG89_07855, AXG89_12700.
  L-Serine <=> O-Phospho-L-serine. O-Phospho-L-serine + H2O <=> L-Serine + Orthophosphate (R00582, EC 3.1.3.3). Catalysed by phosphoserine phosphatase: AXG89_14085.
  O-Phospho-L-serine <=> 3-Phosphonooxypyruvate. O-Phospho-L-serine + 2-Oxoglutarate <=> 3-Phosphonooxypyruvate + L-Glutamate (R04173, EC 2.6.1.52). Catalysed by phosphoserine aminotransferase: AXG89_01510.
  L-Cystathionine <=> L-Homocysteine. L-Cystathionine + H2O <=> L-Homocysteine + Ammonia + Pyruvate (R01286, EC 4.4.1.13). Catalysed by cysteine-S-conjugate beta-lyase: AXG89_14090.
  L-Homocysteine <=> L-Methionine. 5-Methyltetrahydrofolate + L-Homocysteine <=> Tetrahydrofolate + L-Methionine (R00946, EC 2.1.1.13). Catalysed by 5-methyltetrahydrofolate--homocysteine methyltransferase: AXG89_06825, AXG89_06830.
  2-(2'-Methylthio)ethylmalic acid <=> 3-(2'-Methylthio)ethylmalic acid (R08620, EC 4.2.1.170). Catalysed by 3-isopropylmalate/(R)-2-methylmalate dehydratase large subunit: AXG89_12930, AXG89_12980, AXG89_16325, AXG89_19235, AXG89_20025.
  2-Oxo-5-methylthiopentanoic acid <=> Homomethionine. 2-Oxo-5-methylthiopentanoic acid + L-Amino acid <=> Homomethionine + 2-Oxo acid (R08622, EC 2.6.1.-). Catalysed by branched-chain amino acid aminotransferase: AXG89_08945.
  L-Homocysteine <=> L-Methionine. 5-Methyltetrahydropteroyltri-L-glutamate + L-Homocysteine <=> Tetrahydropteroyltri-L-glutamate + L-Methionine (R04405, EC 2.1.1.14). Catalysed by 5-methyltetrahydropteroyltriglutamate--homocysteine methyltransferase: AXG89_37040.
  D-Glycerate <=> 2-Phospho-D-glycerate. D-Glycerate + ATP <=> 2-Phospho-D-glycerate + ADP (R08572, EC 2.7.1.165). Catalysed by glycerate 2-kinase: AXG89_12805.
  2-Phospho-D-glycerate <=> Phosphoenolpyruvate. 2-Phospho-D-glycerate <=> Phosphoenolpyruvate + H2O (R00658, EC 4.2.1.11). Catalysed by enolase 1/2/3: eno (AXG89_11465).
  2-Phospho-D-glycerate <=> 3-Phospho-D-glycerate (R01518, EC 5.4.2.11). Catalysed by 2,3-bisphosphoglycerate-dependent phosphoglycerate mutase: gpmA (AXG89_07075); 2,3-bisphosphoglycerate-dependent phosphoglycerate mutase: AXG89_08075.
  Ammonia <=> Carbamoyl phosphate. ATP + Ammonia + HCO3- <=> ADP + Carbamoyl phosphate + H2O (R00150, EC 2.7.2.2). Catalysed by carbamate kinase: AXG89_05370.
  Ammonia <=> L-Glutamine. L-Glutamine + H2O <=> L-Glutamate + Ammonia (R00256, EC 3.5.1.2, 3.5.1.38, 6.3.5.5). Catalysed by glutaminase: AXG89_20515; carbamoyl-phosphate synthase large subunit: carB; carbamoyl-phosphate synthase small subunit: AXG89_00845; glutamin-(asparagin-)ase: AXG89_12855.
  L-Proline <=> (S)-1-Pyrroline-5-carboxylate. L-Proline + NAD+ <=> (S)-1-Pyrroline-5-carboxylate + NADH + H+ (R01248, EC 1.5.1.2). Catalysed by pyrroline-5-carboxylate reductase: AXG89_08270.
  L-Proline <=> (S)-1-Pyrroline-5-carboxylate. L-Proline + NADP+ <=> (S)-1-Pyrroline-5-carboxylate + NADPH + H+ (R01251, EC 1.5.1.2). Catalysed by pyrroline-5-carboxylate reductase: AXG89_08270.
  L-Proline <=> (S)-1-Pyrroline-5-carboxylate. L-Proline + Quinone <=> (S)-1-Pyrroline-5-carboxylate + Hydroquinone (R01253, EC 1.5.5.2). Catalysed by RHH-type transcriptional regulator, proline utilization regulon repressor / proline dehydrogenase / delta 1-pyrroline-5-carboxylate dehydrogenase: putA (AXG89_05500).
  ATP + Glycerol <=> ADP + sn-Glycerol 3-phosphate (R00847, EC 2.7.1.30). Catalysed by glycerol kinase: glpK (AXG89_38685).
  Links Glycerol and Glycerone. Glycerol + NAD+ <=> Glycerone + NADH + H+ (R01034, EC 1.1.1.6). Catalysed by glycerol dehydrogenase: AXG89_13725.
  Links 1-Acylglycerol and Glycerol. 1-Acylglycerol + H2O <=> Glycerol + Fatty acid (R01351, EC 3.1.1.23). Catalysed by acylglycerol lipase: AXG89_01425.
  Links D-Glyceraldehyde and D-Glycerate. D-Glyceraldehyde + NAD+ + H2O <=> D-Glycerate + NADH + H+ (R01752, EC 1.2.1.3). Catalysed by aldehyde dehydrogenase (NAD+): AXG89_01675, AXG89_07540, AXG89_17665, AXG89_35590, AXG89_39525, AXG89_39610.
  Phosphatidate <=> CDP-diacylglycerol. CDP-diacylglycerol + H2O <=> CMP + Phosphatidate (R01797, EC 3.6.1.26). Catalysed by CDP-diacylglycerol pyrophosphatase: AXG89_21910.
  CDP-diacylglycerol <=> Phosphatidylserine. CDP-diacylglycerol + L-Serine <=> CMP + Phosphatidylserine (R01800, EC 2.7.8.8). Catalysed by CDP-diacylglycerol---serine O-phosphatidyltransferase: AXG89_00360.
  Phosphatidylserine <=> Phosphatidylethanolamine. Phosphatidylserine <=> Phosphatidylethanolamine + CO2 (R02055, EC 4.1.1.65). Catalysed by phosphatidylserine decarboxylase: AXG89_00365.
  Phosphatidylethanolamine <=> Phosphatidate. Phosphatidylethanolamine + H2O <=> Ethanolamine + Phosphatidate (R02051, EC 3.1.4.4). Catalysed by phospholipase D1/2: AXG89_21185.
  Phosphatidate <=> CDP-diacylglycerol. CTP + Phosphatidate <=> Diphosphate + CDP-diacylglycerol (R01799, EC 2.7.7.41). Catalysed by phosphatidate cytidylyltransferase: AXG89_11980.
  Phosphatidylcholine <=> Phosphatidate. Phosphatidylcholine + H2O <=> Phosphatidate + Choline (R01310, EC 3.1.4.4). Catalysed by phospholipase D1/2: AXG89_21185.
  Phosphatidate <=> 1-Acyl-sn-glycerol 3-phosphate. Phosphatidate + CoA <=> 1-Acyl-sn-glycerol 3-phosphate + Acyl-CoA (R02241, EC 2.3.1.51). Catalysed by 1-acyl-sn-glycerol-3-phosphate acyltransferase: AXG89_02475, AXG89_08680, AXG89_21735.
  Phosphatidylcholine <=> 1,2-Diacyl-sn-glycerol. Phosphatidylcholine + H2O <=> 1,2-Diacyl-sn-glycerol + Choline phosphate (R01312, EC 3.1.4.3). Catalysed by phospholipase C: AXG89_22535, AXG89_35385, AXG89_38160.
  1,2-Diacyl-sn-glycerol <=> Phosphatidate. ATP + 1,2-Diacyl-sn-glycerol <=> ADP + Phosphatidate (R02240, EC 2.7.1.107). Catalysed by diacylglycerol kinase (ATP): AXG89_00420.

This pathway is Biosynthesis of secondary metabolites - Burkholderia sp. PAMC 26561.
KEGG pathway bum01110
